Arginine and proline metabolism in an organism or community that the file does not name
Subsystem of SRR9220408.asm1 (Gibbons-Lab/2021_microbiome_course_data), a genome-scale metabolic model of an organism or community that the file does not name. It holds 32 reactions and 20 genes.
The model file names no subsystems; reactions are grouped by the subsystem or pathway that their identifiers have in BiGG, VMH, KEGG or MetaCyc, so a group may be only a fragment of its pathway.

1. Aminobutyraldehyde dehydrogenase, EC 1.2.1.-, 1.2.1.19, 1.2.1.3
   4-Aminobutanal + H2O + NAD+ -> 4-Aminobutanoate + 2 H+ + NADH  (cytosol)
   Genes: k141_66_33

2. 4-aminobutyrate transaminase, EC 2.6.1.19
   4-Aminobutanoate + 2-Oxoglutarate -> L-Glutamate + Succinic semialdehyde  (cytosol)
   Genes: k141_66_96 or k141_68_27

3. N-acetylglutamate synthase, EC 2.3.1.1
   Acetyl-CoA + L-Glutamate -> N-Acetyl-L-glutamate + CoA + H+  (cytosol)
   Genes: k141_66_94

4. Acetylglutamate kinase, EC 2.7.2.8
   N-Acetyl-L-glutamate + ATP -> N-Acetyl-L-glutamyl 5-phosphate + ADP  (cytosol)
   Genes: k141_66_95

5. N-acetyl-g-glutamyl-phosphate reductase, EC 1.2.1.38
   N-Acetyl-L-glutamate 5-semialdehyde + NADP+ + Phosphate <-> N-Acetyl-L-glutamyl 5-phosphate + H+ + NADPH  (cytosol)
   Genes: k141_66_93

6. Acetylornithine transaminase, EC 2.6.1.11
   N2-Acetyl-L-ornithine + 2-Oxoglutarate <-> N-Acetyl-L-glutamate 5-semialdehyde + L-Glutamate  (cytosol)
   Genes: k141_66_96

7. Glutamate 5-kinase, EC 2.7.2.11
   ATP + L-Glutamate -> ADP + L-Glutamate 5-phosphate  (cytosol)
   Genes: k141_38_47 or k141_66_128

8. Glutamate-5-semialdehyde dehydrogenase, EC 1.2.1.41
   L-Glutamate 5-phosphate + H+ + NADPH -> L-Glutamate 5-semialdehyde + NADP+ + Phosphate  (cytosol)
   Genes: k141_66_128

9. L-glutamate 5-semialdehyde dehydratase (spontaneous)
   L-Glutamate 5-semialdehyde -> 1-Pyrroline-5-carboxylate + H2O + H+  (cytosol)
   Genes: none (spontaneous)

10. Pyrroline-5-carboxylate reductase, EC 1.5.1.2
   1-Pyrroline-5-carboxylate + 2 H+ + NADPH -> NADP+ + L-Proline  (cytosol)
   Genes: k141_44_39

11. Pyrroline-5-carboxylate reductase(nadh), EC 1.5.1.2, 1.5.99.8
   1-Pyrroline-5-carboxylate + 2 H+ + NADH -> NAD+ + L-Proline  (cytosol)
   Genes: k141_44_39

12. Ornithine transaminase, EC 2.6.1.13
   2-Oxoglutarate + Ornithine <-> L-Glutamate 5-semialdehyde + L-Glutamate  (cytosol)
   Genes: k141_66_96

13. Glutamate 5 semialdehyde dehydrogenase, EC 1.2.1.41
   L-Glutamate 5-phosphate + H+ + NADH -> L-Glutamate 5-semialdehyde + NAD+ + Phosphate  (cytosol)
   Genes: k141_66_128

14. Succinate-semialdehyde dehydrogenase (NAD), EC 1.2.1.16, 1.2.1.24
   H2O + NAD+ + Succinic semialdehyde -> 2 H+ + NADH + Succinate  (cytosol)
   Genes: k141_52_37 or k141_66_33

15. Succinate-semialdehyde dehydrogenase (NADP), EC 1.2.1.16, 1.2.1.79
   H2O + NADP+ + Succinic semialdehyde -> 2 H+ + NADPH + Succinate  (cytosol)
   Genes: k141_52_37 or k141_66_33

16. Acetylornithine deacetylase, EC 3.5.1.14, 3.5.1.16
   N2-Acetyl-L-ornithine + H2O -> Acetate + Ornithine  (cytosol)
   Genes: k141_66_94

17. Ornithine carbamoyltransferase, EC 2.1.3.3
   Carbamoyl phosphate + Ornithine <-> L-Citrulline + H+ + Phosphate  (cytosol)
   Genes: k141_66_97

18. Argininosuccinate synthase, EC 6.3.4.5
   L-Aspartate + ATP + L-Citrulline -> AMP + N(omega)-(L-Arginino)succinate + H+ + Diphosphate  (cytosol)
   Genes: k141_66_100 or k141_66_99

19. Argininosuccinate lyase, EC 4.3.2.1
   N(omega)-(L-Arginino)succinate <-> L-Arginine + Fumarate  (cytosol)
   Genes: k141_23_146 or k141_66_100 or k141_66_99

20. L Arginine pyruvate transaminase, EC 2.6.1.84
   L-Arginine + Pyruvate <-> 2-Oxoarginine + L-Alanine  (cytosol)
   Genes: k141_68_21

21. Adenosylmethionine decarboxylase, EC 4.1.1.50
   S-Adenosyl-L-methionine + H+ -> S-Adenosylmethioninamine + CO2  (cytosol)

22. Spermidine synthase, EC 2.5.1.16
   S-Adenosylmethioninamine + Putrescine -> 5-Methylthioadenosine + H+ + Spermidine  (cytosol)

23. Methylthioadenosine nucleosidase, EC 3.2.2.16, 3.2.2.9
   5-Methylthioadenosine + H2O -> 5-Methylthio-D-ribose + Adenine  (cytosol)
   Genes: k141_26_106

24. 5-methylthioribose kinase, EC 2.7.1.100
   5-Methylthio-D-ribose + ATP -> 5-Methylthio-5-deoxy-D-ribose 1-phosphate + ADP + H+  (cytosol)

25. 5-methylthioribose-1-phosphate isomerase, EC 5.3.1.23
   5-Methylthio-5-deoxy-D-ribose 1-phosphate <-> 5-Methylthio-5-deoxy-D-ribulose 1-phosphate  (cytosol)

26. 5-Methylthio-5-deoxy-D-ribulose 1-phosphate dehydratase, EC 4.2.1.109
   5-Methylthio-5-deoxy-D-ribulose 1-phosphate -> 2,3-diketo-5-methylthio-1-phosphopentane + H2O  (cytosol)

27. Carbamoyl-phosphate synthase (glutamine-hydrolysing), EC 6.3.5.5
   2 ATP + L-Glutamine + H2O + Bicarbonate -> 2 ADP + Carbamoyl phosphate + L-Glutamate + 2 H+ + Phosphate  (cytosol)
   Genes: k141_16_9 or k141_23_60 or k141_23_61 or (k141_23_60 and k141_23_61)

28. L erythro 4 Hydroxyglutamate2 oxoglutarate aminotransferase, EC 2.6.1.23
   2-Oxoglutarate + L erythro 4 Hydroxyglutamate -> 4 Hydroxy 2 oxoglutarate + L-Glutamate  (cytosol)
   Genes: k141_38_48

29. L hydroxyproline reductase  NAD, EC 1.5.1.12, 1.5.1.2
   L 1 Pyrroline 3 hydroxy 5 carboxylate + 2 H+ + NADH -> Trans 4 Hydroxy L proline + NAD+  (cytosol)
   Genes: k141_44_39

30. L hydroxyproline reductase  NADP, EC 1.5.1.12, 1.5.1.2
   L 1 Pyrroline 3 hydroxy 5 carboxylate + 2 H+ + NADPH <-> Trans 4 Hydroxy L proline + NADP+  (cytosol)
   Genes: k141_44_39

31. Trans-4-Hydroxy-L-proline:NAD+ 5-oxidoreductase Arginine and proline metabolism EC:1.5.1.2, EC 1.5.1.12
   Trans 4 Hydroxy L proline + NAD+ <-> L 1 Pyrroline 3 hydroxy 5 carboxylate + 2 H+ + NADH  (cytosol)
   Genes: k141_44_39

32. PY5CDHE
   L 1 Pyrroline 3 hydroxy 5 carboxylate + 2 H2O + NADP+ -> L erythro 4 Hydroxyglutamate + H+ + NADPH  (cytosol)